Cardiolipin Biosynthesis CL(a-13:0/i-14:0/i-16:0/a-21:0)[rac] (PW591969)

Organism: Bos taurus
Category: Metabolic
Propagated by homology from PW398405

Description:
Cardiolipin (CL) is an important component of the inner mitochondrial membrane where it constitutes about 20% of the total lipid composition. It is essential for the optimal function of numerous enzymes that are involved in mitochondrial energy metabolism (Wikipedia). Cardiolipin biosynthesis occurs mainly in the mitochondria, but there also exists an alternative synthesis route for CDP-diacylglycerol that takes place in the endoplasmic reticulum. This second route may supplement this pathway. All membrane-localized enzymes are coloured dark green in the image. First, dihydroxyacetone phosphate (or glycerone phosphate) from glycolysis is used by the cytosolic enzyme glycerol-3-phosphate dehydrogenase [NAD(+)] to synthesize sn-glycerol 3-phosphate. Second, the mitochondrial outer membrane enzyme glycerol-3-phosphate acyltransferase esterifies an acyl-group to the sn-1 position of sn-glycerol 3-phosphate to form 1-acyl-sn-glycerol 3-phosphate (lysophosphatidic acid or LPA). Third, the enzyme 1-acyl-sn-glycerol-3-phosphate acyltransferase converts LPA into phosphatidic acid (PA or 1,2-diacyl-sn-glycerol 3-phosphate) by esterifying an acyl-group to the sn-2 position of the glycerol backbone. PA is then transferred to the inner mitochondrial membrane to continue cardiolipin synthesis. Fourth, magnesium-dependent phosphatidate cytidylyltransferase catalyzes the conversion of PA into CDP-diacylglycerol. Fifth, CDP-diacylglycerol--glycerol-3-phosphate 3-phosphatidyltransferase synthesizes phosphatidylglycerophosphate (PGP). Sixth, phosphatidylglycerophosphatase and protein-tyrosine phosphatase dephosphorylates PGP to form phosphatidylglycerol (PG). Last, cardiolipin synthase catalyzes the synthesis of cardiolipin by transferring a phosphatidyl group from a second CDP-diacylglycerol to PG. It requires a divalent metal cation cofactor.

Reactions among these elements:
1. Dihydroxyacetone phosphate + NADH => Glycerol 3-phosphate + NAD; catalysed by Glycerol-3-phosphate dehydrogenase [NAD(+)], cytoplasmic (GPD1)
2. Anteisotridecanoyl-CoA + Glycerol 3-phosphate => Coenzyme A + LysoPA(a-13:0/0:0); catalysed by Glycerol-3-phosphate acyltransferase
3. LysoPA(a-13:0/0:0) + Isotetradecanoyl-CoA => PA(a-13:0/i-14:0) + Coenzyme A; catalysed by 1-Acyl-sn-glycerol-3-phosphate acyltransferase epsilon
4. Cytidine triphosphate + PA(a-13:0/i-14:0) => Pyrophosphate + CDP-DG(a-13:0/i-14:0); catalysed by Phosphatidate cytidylyltransferase 2
5. CDP-DG(a-13:0/i-14:0) + Glycerol 3-phosphate => PGP(a-13:0/i-14:0) + Cytidine monophosphate; catalysed by CDP-diacylglycerol--glycerol-3-phosphate 3-phosphatidyltransferase, mitochondrial

Proteins:
Glycerol-3-phosphate dehydrogenase [NAD(+)], cytoplasmic (GPD1, Q5EA88); Glycerol-3-phosphate dehydrogenase [NAD(+)], cytoplasmic (GPD1, Q2HJE6); Phosphatidate cytidylyltransferase 2 (CDS2, A0JNC1); CDP-diacylglycerol--glycerol-3-phosphate 3-phosphatidyltransferase, mitochondrial (PGS1, Q2KJ28); Glycerol-3-phosphate acyltransferase; 1-Acyl-sn-glycerol-3-phosphate acyltransferase epsilon; Phosphatidylglycerophosphatase and protein-tyrosine phosphatase 1; Cardiolipin synthase

Genes in the diagram:
GPAM, AGPAT4, PTPMT1, CRLS1

Metabolites:
Anteisotridecanoyl-CoA; CDP-DG(a-13:0/i-14:0); CDP-DG(i-16:0/a-21:0); Coenzyme A; Cytidine monophosphate; Cytidine triphosphate; Dihydroxyacetone phosphate; Glycerol 3-phosphate; Hydrogen Ion; Isotetradecanoyl-CoA; LysoPA(a-13:0/0:0); NAD; NADH; PA(a-13:0/i-14:0); PG(16:0/16:0); PGP(a-13:0/i-14:0); Phosphate; Pyrophosphate; Water